Histidine metabolism in Staphylococcus aureus subsp aureus CIG1605
Subsystem of AGORA2 Staphylococcus aureus subsp aureus CIG1605, a genome-scale metabolic model of Staphylococcus aureus subsp aureus CIG1605, version 2.01. It holds 17 reactions and 16 genes.

1. ATP phosphoribosyltransferase (ATPPRT), EC 2.4.2.17
   ATP + 5-Phospho-alpha-D-ribose 1-diphosphate => Diphosphate + 1-(5-Phosphoribosyl)-ATP  (cytosol)
   Genes: 931438.3.509_2.peg

2. phosphoribosyl-ATP pyrophosphatase (PRATPP), EC 3.6.1.31
   H2O + 1-(5-Phosphoribosyl)-ATP => H+ + Diphosphate + 1-(5-Phosphoribosyl)-AMP  (cytosol)
   Genes: 931438.3.501_5_4.peg

3. phosphoribosyl-AMP cyclohydrolase (PRAMPC), EC 3.5.4.19
   H2O + 1-(5-Phosphoribosyl)-AMP => 1-(5-Phosphoribosyl)-5-[(5-phosphoribosylamino)methylideneamino]imidazole-4-carboxamide  (cytosol)
   Genes: 931438.3.501_5_4.peg

4. 1-(5-phosphoribosyl)-5-[(5-phosphoribosylamino)methylideneamino)imidazole-4-carboxamide isomerase (PRMICI), EC 5.3.1.16
   1-(5-Phosphoribosyl)-5-[(5-phosphoribosylamino)methylideneamino]imidazole-4-carboxamide <=> 5-[(5-phospho-1-deoxyribulos-1-ylamino)methylideneamino]-1-(5-phosphoribosyl)imidazole-4-carboxamide  (cytosol)
   Genes: 931438.3.503_6.peg

5. Imidazole-glycerol-3-phosphate synthase (IG3PS), EC 2.4.2.-
   L-glutamine + 5-[(5-phospho-1-deoxyribulos-1-ylamino)methylideneamino]-1-(5-phosphoribosyl)imidazole-4-carboxamide => 5-Amino-1-(5-Phospho-D-ribosyl)imidazole-4-carboxamide + D-erythro-1-(Imidazol-4-yl)glycerol 3-phosphate + L-glutamate + H+  (cytosol)
   Genes: 931438.3.504_7.peg

6. imidazoleglycerol-phosphate dehydratase (IGPDH), EC 4.2.1.19
   D-erythro-1-(Imidazol-4-yl)glycerol 3-phosphate => H2O + 3-(Imidazol-4-yl)-2-oxopropyl phosphate  (cytosol)
   Genes: 931438.3.505_8.peg

7. Histidinol-phosphate aminotransferase (EC 2.6.1.9) (HSTPTr)
   2-Oxoglutarate + L-Histidinol phosphate <=> L-glutamate + 3-(Imidazol-4-yl)-2-oxopropyl phosphate  (cytosol)
   Genes: DH35_RS10820 and DH35_RS06960

8. histidinol-phosphatase (HISTP), EC 3.1.3.15
   H2O + L-Histidinol phosphate => L-Histidinol + phosphate  (cytosol)

9. histidinol dehydrogenase (HISTD), EC 1.1.1.23
   H2O + L-Histidinol + 2 NAD+ => 3 H+ + L-histidine + 2 NADH  (cytosol)
   Genes: 931438.3.507_15.peg

10. Histidase (HISD), EC 4.3.1.3
   L-histidine => Ammonium + Urocanate  (cytosol)
   Genes: DH35_RS07185

11. Urocanase (URCN), EC 4.2.1.49
   H2O + Urocanate => 4-Imidazolone-5-propanoate  (cytosol)
   Genes: DH35_RS05335

12. Imidazolonepropionase (IZPN), EC 3.5.2.7
   4-Imidazolone-5-propanoate + H2O => N-Formimidoyl-L-glutamate + H+  (cytosol)
   Genes: DH35_RS05330

13. formimidoylglutamase (FGLU), EC 3.5.3.8
   N-Formimidoyl-L-glutamate + H2O + H+ => Formamide + L-glutamate  (cytosol)
   Genes: DH35_RS05350

14. L-histidinol:NAD+ oxidoreductase (HISTDOX)
   L-Histidinol + NAD+ <=> H+ + L-Histidinal + NADH  (cytosol)
   Genes: DH35_RS06965

15. L-histidinal:NAD+ oxidoreductase (HISTLOX)
   H2O + L-Histidinal + NAD+ => 2 H+ + L-histidine + NADH  (cytosol)
   Genes: DH35_RS06965

16. Imidazole Acetaldeyde Dehydrogenase (IMACTD), EC 1.2.1.3
   H2O + imidazole-4-acetaldehyde + NAD+ => 2 H+ + imidazol-4-ylacetate + NADH  (cytosol)
   Genes: DH35_RS12740 or DH35_RS18135

17. iad[c] amidohydrolase (INHINDH), EC 3.5.1.4
   H2O + Indole-3-acetamide => indole-3-acetate + Ammonium  (cytosol)
   Genes: DH35_RS17660